Cardiolipin Biosynthesis CL(i-13:0/i-22:0/i-22:0/a-25:0) (SMP0060471, PW061421)

Organism: Homo sapiens
Category: Disease

Summary
Cardiolipin (CL) is an important component of the inner mitochondrial membrane where it constitutes about 20% of the total lipid composition. It is essential for the optimal function of numerous enzymes that are involved in mitochondrial energy metabolism. (Wikipedia) Cardiolipin biosynthesis occurs mainly in the mitochondria, but there also exists an alternative synthesis route for CDP-diacylglycerol that takes place in the endoplasmic reticulum. This second route may supplement this pathway. All membrane-localized enzymes are coloured dark green in the image. First, dihydroxyacetone phosphate (or glycerone phosphate) from glycolysis is used by the cytosolic enzyme glycerol-3-phosphate dehydrogenase [NAD(+)] to synthesize sn-glycerol 3-phosphate. Second, the mitochondrial outer membrane enzyme glycerol-3-phosphate acyltransferase esterifies an acyl-group to the sn-1 position of sn-glycerol 3-phosphate to form 1-acyl-sn-glycerol 3-phosphate (lysophosphatidic acid or LPA). Third, the enzyme 1-acyl-sn-glycerol-3-phosphate acyltransferase converts LPA into phosphatidic acid (PA or 1,2-diacyl-sn-glycerol 3-phosphate) by esterifying an acyl-group to the sn-2 position of the glycerol backbone. PA is then transferred to the inner mitochondrial membrane to continue cardiolipin synthesis. Fourth, magnesium-dependent phosphatidate cytidylyltransferase catalyzes the conversion of PA into CDP-diacylglycerol. Fifth, CDP-diacylglycerol--glycerol-3-phosphate 3-phosphatidyltransferase synthesizes phosphatidylglycerophosphate (PGP). Sixth, phosphatidylglycerophosphatase and protein-tyrosine phosphatase dephosphorylates PGP to form phosphatidylglycerol (PG). Last, cardiolipin synthase catalyzes the synthesis of cardiolipin by transferring a phosphatidyl group from a second CDP-diacylglycerol to PG. It requires a divalent metal cation cofactor. Newly synthesized cardiolipins undergo remodeling, a process carried out by the enzyme tafazzin. A mutated tafazzin gene disrupts this post-synthetic remodeling and causes Barth syndrome (BTHS), an X-linked human disease (PMID: 16973164). BTHS patients seem to lack acyl specificity and consequently, many potential cardiolipin species can exist (PMID: 16226238).

Reactions
1. NADH + Dihydroxyacetone phosphate + Hydrogen Ion => NAD + Glycerol 3-phosphate; enzyme: Glycerol-3-phosphate dehydrogenase [NAD(+)], cytoplasmic (GPD1)
2. Isotridecanoyl-CoA + Glycerol 3-phosphate => Coenzyme A + LPA(i-13:0/0:0); enzyme: Glycerol-3-phosphate acyltransferase 1, mitochondrial (GPAM)
3. LPA(i-13:0/0:0) + Isodocosanoyl-CoA => Coenzyme A + PA(i-13:0/i-22:0); enzyme: 1-acyl-sn-glycerol-3-phosphate acyltransferase epsilon (AGPAT5)
4. Cytidine triphosphate + PA(i-13:0/i-22:0) => CDP-DG(i-13:0/i-22:0) + Pyrophosphate; enzyme: Phosphatidate cytidylyltransferase 2 (CDS2); EC 2.7.7.41
5. CDP-DG(i-13:0/i-22:0) + Glycerol 3-phosphate => Cytidine monophosphate + PGP(i-13:0/i-22:0); enzyme: CDP-diacylglycerol--glycerol-3-phosphate 3-phosphatidyltransferase, mitochondrial (PGS1); EC 2.7.8.5
6. Water + PGP(i-13:0/i-22:0) => PG(i-13:0/i-22:0) + Phosphate; enzyme: Phosphatidylglycerophosphatase and protein-tyrosine phosphatase 1 (PTPMT1)
7. PG(i-13:0/i-22:0) + CDP-DG(i-22:0/a-25:0) => Cytidine monophosphate + CL(i-13:0/i-22:0/i-22:0/a-25:0); enzyme: Cardiolipin synthase (CRLS1)

Linked pathways
Glycolysis via Dihydroxyacetone phosphate

Proteins
Phosphatidate cytidylyltransferase 2 (CDS2, O95674); Cardiolipin synthase (CRLS1, Q9UJA2); CDP-diacylglycerol--glycerol-3-phosphate 3-phosphatidyltransferase, mitochondrial (PGS1, Q32NB8); Glycerol-3-phosphate acyltransferase 1, mitochondrial (GPAM, Q9HCL2); Glycerol-3-phosphate dehydrogenase [NAD(+)], cytoplasmic (GPD1, P21695); Phosphatidylglycerophosphatase and protein-tyrosine phosphatase 1 (PTPMT1, Q8WUK0); 1-acyl-sn-glycerol-3-phosphate acyltransferase epsilon (AGPAT5, Q9NUQ2)

Metabolites
CDP-DG(i-13:0/i-22:0); CDP-DG(i-22:0/a-25:0); CL(i-13:0/i-22:0/i-22:0/a-25:0); Coenzyme A; Cytidine monophosphate; Cytidine triphosphate; Dihydroxyacetone phosphate; Glycerol 3-phosphate; Hydrogen Ion; Isodocosanoyl-CoA; Isotridecanoyl-CoA; LPA(i-13:0/0:0); NAD; NADH; PA(i-13:0/i-22:0); PG(i-13:0/i-22:0); PGP(i-13:0/i-22:0); Phosphate; Pyrophosphate; Water

References
PMID 16678169, PMID 21173190, PMID 22409430, PMID 18238778, PMID 16460752, PMID 24549054, PMID 7772607, PMID 14702039, PMID 17974005